Amino sugar and nucleotide sugar metabolism in Saccharomyces cerevisiae S288C
Subsystem of The Consensus Genome-Scale Metabolic Model of Yeast (laksherthanlife/model-frederick), a genome-scale metabolic model of Saccharomyces cerevisiae S288C. It holds 10 reactions and 13 genes.

- alpha-D-glucosamine 1-phosphate ⇌ alpha-D-glucosamine 6-phosphate in the cytoplasm. phosphoglucosamine mutase (EC 5.4.2.3), encoded by PCM1. PMID 8174553. KEGG R02060; MetaNetX MNXR102526.
- alpha-D-glucosamine 6-phosphate + H2O → ammonium + D-fructose 6-phosphate in the cytoplasm. glucosamine-6-phosphate deaminase, no gene assigned. PMID 369615. MetaNetX MNXR125024.
- acetyl-CoA + alpha-D-glucosamine 6-phosphate → coenzyme A + H+ + N-acetyl-D-glucosamine 6-phosphate in the cytoplasm. N-acetylglucosamine-6-phosphate synthase (EC 2.3.1.4), encoded by GNA1. PMID 9867860. KEGG R02058; MetaNetX MNXR95248. alternative MetaNetX ID MNXR124394 (PR #220) | rxnDirection curated (PR #227)
- N-acetyl-D-glucosamine 6-phosphate ⇌ N-acetyl-alpha-D-glucosamine 1-phosphate in the cytoplasm. phosphoacetylglucosamine mutase (EC 5.4.2.3), encoded by PCM1. PMID 8174553. KEGG R08193; MetaNetX MNXR111765.
- H+ + N-acetyl-alpha-D-glucosamine 1-phosphate + UTP ⇌ diphosphate + UDP-N-acetyl-alpha-D-glucosamine in the cytoplasm. UDP-N-acetylglucosamine diphosphorylase (EC 2.7.7.23), encoded by QRI1. PMID 16408321. KEGG R00416; MetaNetX MNXR106519.
- UDP-N-acetyl-alpha-D-glucosamine → chitin + H+ + UDP in the cytoplasm. chitin synthase (EC 2.4.1.16), encoded by CHS3 or CHS2 or CHS1. PMID 16408321. KEGG R02335; MetaNetX MNXR107446.
- chitin [cytoplasm] + H2O [cytoplasm] → acetate [cytoplasm] + chitosan [cell envelope] + H+ [cytoplasm]. chitin deacetylase (EC 3.5.1.41), encoded by CDA1 or CDA2. KEGG R02333; MetaNetX MNXR107444. alternative MetaNetX ID MNXR96718 (PR #220)
- chitin + H2O ⇌ N-Acetyl-D-glucosamine in the cytoplasm. [1,4-(N-Acetyl-beta-D-glucosaminyl)]n glycanohydrolase (EC 3.2.1.14), encoded by CTS2 or CTS1. KEGG R01206; MetaNetX MNXR106866. added after new annotation (PR #142)
- NADH + 2 ferricytochrome b5 ⇌ H+ + NAD + 2 ferrocytochrome b5 in the endoplasmic reticulum membrane. NADH:ferricytochrome-b5 oxidoreductase (EC 1.6.2.2), encoded by CBR1 or PGA3. KEGG R00100; MetaNetX MNXR106388. added after new annotation (PR #142)
- NADH + 2 ferricytochrome b5 ⇌ H+ + NAD + 2 ferrocytochrome b5 in the mitochondrion. NADH-cytochrome b5 reductase 1 (EC 1.6.2.2) (Microsomal cytochrome b reductase) (P35), encoded by CBR1 or MCR1 or PGA3. KEGG R00100; MetaNetX MNXR106388. added after new annotation (PR #142)

Genes: CDA1, CDA2, CHS3, CHS2, CHS1, GNA1, PCM1, QRI1, CBR1, PGA3, MCR1, CTS2, CTS1